Cardiolipin Biosynthesis CL(i-13:0/14:0/14:0/i-15:0) (PW316079)

Organism: Mus musculus
Category: Metabolic
Propagated by homology from PW233025

Reactions among these elements
1. Dihydroxyacetone phosphate + NADH => Glycerol 3-phosphate + NAD; catalysed by Glycerol-3-phosphate dehydrogenase [NAD(+)], cytoplasmic (Gpd1)
2. Isotridecanoyl-CoA + Glycerol 3-phosphate => Coenzyme A + LysoPA(i-13:0/0:0); catalysed by Glycerol-3-phosphate acyltransferase

Proteins
Glycerol-3-phosphate dehydrogenase [NAD(+)], cytoplasmic (Gpd1, P13707); Glycerol-3-phosphate dehydrogenase [NAD(+)], cytoplasmic (Gpd1, Q5DTS5); 1-Acyl-sn-glycerol-3-phosphate acyltransferase epsilon (Agpat5, Q9D1E8); 1-acyl-sn-glycerol-3-phosphate acyltransferase epsilon (Agpat5, Q8CGN6); Phosphatidate cytidylyltransferase 2 (Cds2, Q99L43); Phosphatidate cytidylyltransferase 2 (Cds2, Q6NSU1); CDP-diacylglycerol--glycerol-3-phosphate 3-phosphatidyltransferase, mitochondrial (Pgs1, Q8BHF7); CDP-diacylglycerol--glycerol-3-phosphate 3-phosphatidyltransferase, mitochondrial (Pgs1, Q8R4R7); Phosphatidylglycerophosphatase and protein-tyrosine phosphatase 1 (Ptpmt1, Q66GT5); Phosphatidylglycerophosphatase and protein-tyrosine phosphatase 1 (Ptpmt1, Q9D622); Glycerol-3-phosphate acyltransferase; Cardiolipin synthase

Genes in the diagram
Gpam, Crls1

Metabolites
Coenzyme A; Cytidine monophosphate; Cytidine triphosphate; Dihydroxyacetone phosphate; Glycerol 3-phosphate; Hydrogen Ion; Isotridecanoyl-CoA; LysoPA(i-13:0/0:0); NAD; NADH; PG(16:0/16:0); Phosphate; Pyrophosphate; Tetradecanoyl-CoA ; Water

Description
Cardiolipin (CL) is an important component of the inner mitochondrial membrane where it constitutes about 20% of the total lipid composition. It is essential for the optimal function of numerous enzymes that are involved in mitochondrial energy metabolism (Wikipedia). Cardiolipin biosynthesis occurs mainly in the mitochondria, but there also exists an alternative synthesis route for CDP-diacylglycerol that takes place in the endoplasmic reticulum. This second route may supplement this pathway. All membrane-localized enzymes are coloured dark green in the image. First, dihydroxyacetone phosphate (or glycerone phosphate) from glycolysis is used by the cytosolic enzyme glycerol-3-phosphate dehydrogenase [NAD(+)] to synthesize sn-glycerol 3-phosphate. Second, the mitochondrial outer membrane enzyme glycerol-3-phosphate acyltransferase esterifies an acyl-group to the sn-1 position of sn-glycerol 3-phosphate to form 1-acyl-sn-glycerol 3-phosphate (lysophosphatidic acid or LPA). Third, the enzyme 1-acyl-sn-glycerol-3-phosphate acyltransferase converts LPA into phosphatidic acid (PA or 1,2-diacyl-sn-glycerol 3-phosphate) by esterifying an acyl-group to the sn-2 position of the glycerol backbone. PA is then transferred to the inner mitochondrial membrane to continue cardiolipin synthesis. Fourth, magnesium-dependent phosphatidate cytidylyltransferase catalyzes the conversion of PA into CDP-diacylglycerol. Fifth, CDP-diacylglycerol--glycerol-3-phosphate 3-phosphatidyltransferase synthesizes phosphatidylglycerophosphate (PGP). Sixth, phosphatidylglycerophosphatase and protein-tyrosine phosphatase dephosphorylates PGP to form phosphatidylglycerol (PG). Last, cardiolipin synthase catalyzes the synthesis of cardiolipin by transferring a phosphatidyl group from a second CDP-diacylglycerol to PG. It requires a divalent metal cation cofactor.